EMBL GEMs Rothia mucilaginosa DY 18: Membrane bioenergetics
Organism: Rothia mucilaginosa DY 18
3 reactions and 1 gene.
The model file names no subsystems; reactions are grouped by the subsystem or pathway that their identifiers have in BiGG, VMH, KEGG or MetaCyc, so a group may be only a fragment of its pathway.

reaction | equation | compartment | EC | gene rule | PMID
FMNRy: FMN reductase  NADPH dependent | FMN + H+ + NADPH -> NADP+ + Flavin mononucleotide reduced | cytosol | - | - | -
NADH4: NADH dehydrogenase  Menaquinone 7  no proton | H+ + NADH + Menaquinone 7 -> NAD+ + Menaquinol 7 | cytosol | - | WP_012904069.1 | -
NTR3B: Nitrate reductase | 2 H+ [cytosol] + Nitrate [cytosol] + Menaquinol 7 [cytosol] -> H2O [cytosol] + Nitrite [cytosol] + 2 H+ [extracellular space] + Menaquinone 7 [cytosol] | several | - | - | -